Generic genome-scale metabolic model of Homo sapiens (jyryu3161/troppo): Artificial reactions
Organism: Homo sapiens
6 reactions.

1. HMR_9725
   NADP+ [cytosol] + NADPH [nucleus] ⇌ NADP+ [nucleus] + NADPH [cytosol]

2. Protein pool for biomass reaction
   0.0721 glycyl-tRNA(gly) + 0.0801 L-alanyl-tRNA(ala) + 0.0512 L-arginyl-tRNA(arg) + 0.0375 L-asparaginyl-tRNA(asn) + 0.0556 L-aspartyl-tRNA(asp) + 0.0183 L-cysteinyl-tRNA(cys) + 0.0428 L-glutaminyl-tRNA(gln) + 0.0783 L-glutamyl-tRNA(glu) + 0.0228 L-histidyl-tRNA(his) + 0.0442 L-isoleucyl-tRNA(ile) + 0.0911 L-leucyl-tRNA(leu) + 0.0719 L-lysyl-tRNA(lys) + 0.0222 L-methionyl-tRNA(met) + 0.0368 L-phenylalanyl-tRNA(phe) + 0.051 L-prolyl-tRNA(pro) + 0.0661 L-seryl-tRNA(ser) + 0.0535 L-threonyl-tRNA(thr) + 0.0098 L-tryptophanyl-tRNA(trp) + 0.0281 L-tyrosyl-tRNA(tyr) + 0.0667 L-valyl-tRNA(val) → 0.0801 tRNA(ala) + 0.0512 tRNA(arg) + 0.0375 tRNA(asn) + 0.0556 tRNA(asp) + 0.0183 tRNA(cys) + 0.0428 tRNA(gln) + 0.0783 tRNA(glu) + 0.0721 tRNA(gly) + 0.0228 tRNA(his) + 0.0442 tRNA(ile) + 0.0911 tRNA(leu) + 0.0719 tRNA(lys) + 0.0222 tRNA(met) + 0.0368 tRNA(phe) + 0.051 tRNA(pro) + 0.0661 tRNA(ser) + 0.0535 tRNA(thr) + 0.0098 tRNA(trp) + 0.0281 tRNA(tyr) + 0.0667 tRNA(val) + protein pool biomass  (cytosol)

3. Generic human cell biomass reaction
   45 ATP [cytosol] + 0.0267 DNA [nucleus] + 45 H2O [cytosol] + 0.1124 RNA [cytosol] + 0.4062 glycogen [cytosol] + 0.0012 cofactor pool biomass [cytosol] + 5.3375 protein pool biomass [cytosol] + 0.2212 lipid pool biomass [cytosol] + 0.4835 metabolite pool biomass [cytosol] → 45 H+ [cytosol] + 45 Pi [cytosol] + biomass [cytosol]

4. Lipid pool for biomass reaction
   0.1155 cholesterol + 0.0115 cholesterol-ester pool + 0.0205 CL pool + 0.5029 PC-LD pool + 0.1905 PE-LD pool + 0.0692 PI pool + 0.019 PS-LD pool + 0.0613 SM pool + 0.0096 PG-CL pool → lipid pool biomass  (cytosol)

5. Small metabolite pool for biomass reaction
   0.0043 (S)-dihydroorotate + 0.0014 2,3-bisphospho-D-glycerate + 0.0022 3-phospho-D-glycerate + 0.0025 3-phosphoserine + 0.0002 acetyl-CoA + 0.0033 ADP + 0.0046 AKG + 0.0404 alanine + 0.0002 AMP + 0.0015 arginine + 0.0012 asparagine + 0.0865 aspartate + 0.0271 ATP + 0.0034 citrate + 0.0234 CoA + 0.0052 CTP + 0.0005 cysteine + 0.0001 dAMP + 0.0002 dCMP + 0.0094 DHAP + 0.0088 fructose-1,6-bisphosphate + 0.0006 fructose-6-phosphate + 0.0028 fumarate + 0.0008 GAP + 0.0002 GDP + 0.0039 glucose-6-phosphate + 0.3694 glutamate + 0.0998 glutamine + 0.0215 glycine + 0.0001 GMP + 0.0179 GSH + 0.0001 GSSG + 0.0039 GTP + 0.0024 histidine + 0.0002 isocitrate + 0.0102 isoleucine + 0.0102 leucine + 0.0029 lysine + 0.0081 malate + 0.0037 methionine + 0.0029 NAD+ + 0.0004 NADH + 0.0002 NADP+ + 0.0004 NADPH + 0.0049 phenylalanine + 0.0102 phenylpyruvate + 0.0071 proline + 0.034 pyruvate + 0.0002 ribose-5-phosphate + 0.0282 serine + 0.0388 threonine + 0.001 tryptophan + 0.0054 tyrosine + 0.0008 UDP + 0.0088 UDP-glucose + 0.0006 UDP-glucuronate + 0.052 UDP-N-acetylglucosamine + 0.0102 UTP + 0.0088 valine → metabolite pool biomass  (cytosol)

6. Cofactors and vitamins pool for biomass reaction
   0.0345 11-cis-retinol [cytosol] + 0.0172 18-hydroxy-all-trans-retinoate [cytosol] + 0.0172 18-hydroxy-all-trans-retinoate [endoplasmic reticulum] + 0.0172 24-oxo-1alpha,23,25-trihydroxyvitamin D3 [cytosol] + 0.0172 24-oxo-1alpha,23,25-trihydroxyvitamin D3 [mitochondria] + 0.0172 25-hydroxyvitamin D3-26,23-lactone [cytosol] + 0.0172 25-hydroxyvitamin D3-26,23-lactone [mitochondria] + 0.0345 3-carboxy-alpha-chromanol [cytosol] + 0.0172 4-hydroxyvitamin A1 [cytosol] + 0.0172 4-hydroxyvitamin A1 [endoplasmic reticulum] + 0.0172 4-OH-13-cis-retinal [cytosol] + 0.0172 4-OH-13-cis-retinal [endoplasmic reticulum] + 0.0172 4-OH-retinal [cytosol] + 0.0172 4-OH-retinal [endoplasmic reticulum] + 0.0345 4-oxo-13-cis-retinoate [endoplasmic reticulum] + 0.0172 4-oxo-9-cis-retinal [cytosol] + 0.0172 4-oxo-9-cis-retinal [endoplasmic reticulum] + 0.0172 4-oxo-9-cis-retinoyl-beta-glucuronide [cytosol] + 0.0172 4-oxo-9-cis-retinoyl-beta-glucuronide [endoplasmic reticulum] + 0.0172 4-oxo-all-trans-retinoate [cytosol] + 0.0172 4-oxo-all-trans-retinoate [endoplasmic reticulum] + 0.0345 4-oxoretinol [cytosol] + 0.0345 5,8-epoxy-13-cis-retinoate [cytosol] + 0.0345 9-cis-retinol [cytosol] + 0.0345 biotin [cytosol] + 0.0345 cobamide-coenzyme [mitochondria] + 0.0345 FADH2 [cytosol] + 0.0345 gamma-CEHC-glucuronide [cytosol] + 0.0345 heme [mitochondria] + 0.0345 L-carnitine [cytosol] + 0.0345 lipoic acid [cytosol] + 0.0345 N-retinylidene-N-retinylethanolamine [cytosol] + 0.0345 pyridoxal-phosphate [cytosol] + 0.0345 riboflavin [cytosol] + 0.0345 tetrahydrobiopterin [cytosol] + 0.0345 THF [cytosol] + 0.0345 thiamin-PP [cytosol] + 0.0345 ubiquinol [mitochondria] → cofactor pool biomass [cytosol]